CP060288 (sDiegoMart/coralme): genome-scale metabolic model of an organism or community that the file does not name
File CP060288.mat in the GitHub repository sDiegoMart/coralme.

The model has 1683 reactions, 1648 metabolites and 952 genes. Metabolites by compartment: cytosol 1087, periplasm 286, extracellular space 275.
The model file names no subsystems; reactions are grouped by the subsystem or pathway that their identifiers have in BiGG, VMH, KEGG or MetaCyc, so a group may be only a fragment of its pathway.

Subsystems (reactions, genes):
- Exchange and demand reactions: 243, 0
- Cofactor and Prosthetic Group Biosynthesis: 123, 114
- Glycerophospholipid metabolism: 122, 19
- Transport, Inner Membrane: 119, 88
- Transport, Outer Membrane Porin: 117, 5
- Reactions with no subsystem: 116, 106
- Cell Envelope Biosynthesis: 108, 39
- Nucleotide Salvage Pathway: 68, 42
- Inorganic Ion Transport and Metabolism: 42, 41
- Transport: 42, 65
- Membrane Lipid Metabolism: 40, 29
- Arginine and proline metabolism: 31, 33
- Transport, Outer Membrane: 30, 11
- Alternate Carbon Metabolism: 30, 33
- PHAs Metabolism: 28, 2
- Murein Recycling: 26, 15
- Purine and Pyrimidine Biosynthesis: 21, 19
- Tyrosine, Tryptophan, and Phenylalanine Metabolism: 19, 21
- Valine, leucine, and isoleucine metabolism: 18, 14
- Threonine and Lysine Metabolism: 15, 15
- Oxidative Phosphorylation: 15, 46
- Glycolysis / Gluconeogenesis: 15, 15
- Lipopolysaccharide Biosynthesis / Recycling: 14, 16
- Nitrogen metabolism: 13, 20
- Histidine metabolism: 12, 16
- Murein Biosynthesis: 12, 9
- Methionine Metabolism: 11, 13
- Lysine metabolism: 10, 7
- Cysteine Metabolism: 10, 15
- Pentose phosphate pathway: 10, 10
- Folate Metabolism: 9, 14
- Cofactor and Prosthetic Group Biosynthesis, Queuosine biosynthesis: 9, 3
- Alanine and Aspartate Metabolism: 8, 11
- Glycine and Serine Metabolism: 8, 12
- Citric Acid Cycle: 7, 10
- Valine, leucine and isoleucine degradation: 7, 4
- Anaplerotic Reactions: 7, 6
- tRNA charging: 7, 7
- Aromatic Compounds Degradation, B Ketoadipate pathway: 6, 9
- Pyruvate metabolism: 6, 9
- Iron uptake and metabolism: 6, 5
- Glutamate metabolism: 6, 7
- Porphyrin and chlorophyll metabolism: 6, 6
- Alternate Carbon and Nitrogen source, Amines and Polyamines Metabolism: 5, 10
- Glyoxylate Metabolism: 4, 4
- Methylglyoxal Metabolism: 3, 4
- Aromatic Compound degradation: 3, 2
- Pyrimidine catabolism: 3, 4
- Fatty acid activation: 3, 4
- Central Metabolism: 3, 5
- TCA cycle: 3, 5
- Vitamins and Cofactor Biosynthesis: 3, 4
- Cofactor and Prosthetic Group Biosynthesis, Porphyrin and Chlorophyll Metabolism: 3, 3
- Ubiquinone and other terpenoid-quinone biosynthesis: 3, 2
- Cofactor and Prosthetic Group Biosynthesis, FeS clusters metabolism: 3, 4
- Alternate Carbon and Nitrogen source, Nucleotide Metabolism: 3, 3
- Tyrosine metabolism: 2, 1
- Sulfur metabolism: 2, 3
- Glycine, serine and threonine metabolism: 2, 2
- Transport, ABC system: 2, 7
- Folate biosynthesis: 2, 2
- Riboflavin metabolism: 2, 2
- Propanoate metabolism: 2, 3
- NAD Metabolism: 2, 3
- Biomass and maintenance functions: 2, 1
- Respiration: 2, 2
- Cofactor and Prosthetic Group Metabolism: 2, 6
- Cofactor biosynthesis: Vitamin B12: 2, 1
- C5-Branched dibasic acid metabolism: 2, 2
- IMP Biosynthesis: 1, 2
- beta-Alanine metabolism: 1, 1
- Nucleotide Metabolism: 1, 1
- Pyrimidine metabolism: 1, 1
- Fatty Acid Degradation: 1, 4
- Glycerolipid metabolism: 1, 1
- Glutathione metabolism: 1, 3
- Butanoate metabolism: 1, 1
- Terpenoid backbone biosynthesis: 1, 1
- Fatty acid synthesis: 1, 4
- Fructose and mannose metabolism: 1, 1
- Amino Acid Metabolism: 1, 1
- Gluconeogenesis: 1, 1
- Vitamin B6 metabolism: 1, 1
- Pyridoxine Metabolism: 1, 1
- Nucleotides: 1, 2
- Glycine, serine, alanine, and threonine metabolism: 1, 2
- UREA CYCLE: 1, 8
- Benzoate degradation: 1, 1
- superoxide radicals degradation: 1, 1
- Sulfite metabolism: 1, 3
- Alginate biosynthesis: 1, 1
- ROS Detoxification: 1, 1
- Inositol Metabolism: 1, 1
- Vitamin B12 and protoheme metabolism: 1, 1
- ubiquinol-9 biosynthesis (prokaryotic): 1, 2
- 2-deoxy-D-glucose 6-phosphate degradation: 1, 2
- Glyoxylate and dicarboxylate metabolism: 1, 3
- Selenocompound metabolism: 1, 1
- Penicillin and cephalosporin biosynthesis: 1, 1
- Energy Production and Conversion: 1, 1
- Transport, periplasmatic: 1, 0
- Nicotinate and nicotinamide metabolism: 1, 1
- Cell Envelope Biosynthesis, O antigen Biosynthesis: 1, 1
- Cell Envelope Biosynthesis, Lipid A Biosynthesis: 1, 2
- Heavy Metal Tolerance: 1, 1
- Aromatic Compounds Degradation, Homogentisate pathway: 1, 2
- Aromatic Acid Breakdown: 1, 0
- Starch and sucrose metabolism: 1, 1
- Redox Metabolism: 1, 2
- Amino sugar and nucleotide sugar metabolism: 1, 1
- Vitamins & Cofactor Biosynthesis: 1, 1
- Aromatic Compounds Degradation, Toluene Pathway: 1, 2

Biomass reaction Changed stoichiometry from original (RNA, Glycogen, Formula Wts), scaled: 70.4959 ATP + 0.188682 L-Glutamate + 66.0235 H2O + 0.000197197 Coenzyme A + 0.0440332 Phosphatidylethanolamine (dihexadecanoyl, n-C16:0) + 0.0186792 Phosphatidylethanolamine (dihexadec-9enoyl, n-C16:1) + 0.00190522 Phosphatidylethanolamine (dioctadecanoyl, n-C18:0) + 0.0627923 Phosphatidylethanolamine (dioctadec-11-enoyl, n-C18:1) + 0.011562 Phosphatidylglycerol (dihexadecanoyl, n-C16:0) + 0.00349713 Phosphatidylglycerol (dihexadec-9-enoyl, n-C16:1) + 0.000388243 Phosphatidylglycerol (dioctadecanoyl, n-C18:0) + 0.0106414 Phosphatidylglycerol (dioctadec-11-enoyl, n-C18:1) + 0.161058 GTP + 0.54511 L-Leucine + 0.23376 L-Aspartate + 0.511459 L-Alanine + 0.266984 L-Glutamine + 0.0442179 L-Cysteine + 0.243866 L-Serine + 0.185158 L-Threonine + 0.095543 L-Histidine + 0.000262925 Thiamine diphosphate + 0.161116 CTP + 0.0127329 DATP + 0.0250501 DGTP + 0.0760532 Putrescine + 0.367824 Glycine + 0.0904991 L-Methionine + 0.116304 L-Asparagine + 0.334718 L-Arginine + 0.22318 L-Proline + 0.12681 L-Lysine + 0.155476 L-Phenylalanine + 0.183382 L-Isoleucine + 0.0818728 UTP + 0.0250501 DCTP + 0.000262925 5,10-Methylenetetrahydrofolate + 0.0127329 DTTP + 0.0656049 L-Tryptophan + 0.300757 L-Valine + 0.111113 L-Tyrosine + 0.181524 Glycogen + 0.000262925 Ubiquinol-9 + 0.0629017 peptido_pa + 0.00125238 pe170cyc + 0.00278455 pe190cyc + 0.000729427 pg170cyc + 0.00145885 pg190cyc + 0.000494264 clpn170cyc + 0.000900876 clpn190cyc + 0.000262925 [2Fe-2S] iron-sulfur cluster + 0.0218083 Pseudomonas aeruginosa LPS core + KDO2-lipidA + 0.00723622 Cardiolipin (tetrahexadecanoyl, n-C16:0) + 0.00383481 Cardiolipin (tetrahexadec-9-enoyl, n-C16:1) + 0.000348176 Cardiolipin (tetraoctadecanoyl, n-C18:0) + 0.0109469 Cardiolipin (tetraoctadec-11-enoyl, n-C18:1) => 70.4139 ADP + 70.4139 Phosphate + 70.4139 H+ + 0.561556 Diphosphate

Biomass reaction Changed stoichiometry from original (RNA, Glycogen, Formula Wts), scaled: 70.4959 ATP + 0.188682 L-Glutamate + 66.0235 H2O + 0.000197197 Coenzyme A + 0.044065 Phosphatidylethanolamine (dihexadecanoyl, n-C16:0) + 0.0186926 Phosphatidylethanolamine (dihexadec-9enoyl, n-C16:1) + 0.0019066 Phosphatidylethanolamine (dioctadecanoyl, n-C18:0) + 0.0628377 Phosphatidylethanolamine (dioctadec-11-enoyl, n-C18:1) + 0.0115703 Phosphatidylglycerol (dihexadecanoyl, n-C16:0) + 0.00349966 Phosphatidylglycerol (dihexadec-9-enoyl, n-C16:1) + 0.000388524 Phosphatidylglycerol (dioctadecanoyl, n-C18:0) + 0.0106491 Phosphatidylglycerol (dioctadec-11-enoyl, n-C18:1) + 0.161058 GTP + 0.54511 L-Leucine + 0.23376 L-Aspartate + 0.511459 L-Alanine + 0.266984 L-Glutamine + 0.0442179 L-Cysteine + 0.243866 L-Serine + 0.185158 L-Threonine + 0.095543 L-Histidine + 0.161116 CTP + 0.0127329 DATP + 0.0250501 DGTP + 0.0760532 Putrescine + 0.367824 Glycine + 0.0904991 L-Methionine + 0.116304 L-Asparagine + 0.334718 L-Arginine + 0.22318 L-Proline + 0.12681 L-Lysine + 0.155476 L-Phenylalanine + 0.183382 L-Isoleucine + 0.0818728 UTP + 0.0250501 DCTP + 0.000262925 5,10-Methylenetetrahydrofolate + 0.0127329 DTTP + 0.0656049 L-Tryptophan + 0.300757 L-Valine + 0.111113 L-Tyrosine + 0.181524 Glycogen + 0.000262925 Ubiquinol-9 + 0.0629017 peptido_pa + 0.00125329 pe170cyc + 0.00278656 pe190cyc + 0.000729953 pg170cyc + 0.00145991 pg190cyc + 0.000494621 clpn170cyc + 0.000901526 clpn190cyc + 0.000262925 [2Fe-2S] iron-sulfur cluster + 0.0218083 Pseudomonas aeruginosa LPS core + KDO2-lipidA + 0.00724145 Cardiolipin (tetrahexadecanoyl, n-C16:0) + 0.00383758 Cardiolipin (tetrahexadec-9-enoyl, n-C16:1) + 0.000348428 Cardiolipin (tetraoctadecanoyl, n-C18:0) + 0.0109548 Cardiolipin (tetraoctadec-11-enoyl, n-C18:1) => 70.4139 ADP + 70.4139 Phosphate + 70.4139 H+ + 0.561556 Diphosphate